AGORA2 Escherichia coli PA23: Folate metabolism
Organism: Escherichia coli PA23
24 reactions and 19 genes.

- chorismate + L-glutamine → 4-amino-4-deoxychorismate + L-glutamate in the cytosol. 4-amino-4-deoxychorismate synthase (EC 2.6.1.85), encoded by 1005498.3.2379_22.peg or 1005498.3.4136_21.peg.
- 4-amino-4-deoxychorismate → 4-Aminobenzoate + H+ + Pyruvate in the cytosol. 4-aminobenzoate synthase (EC 4.1.3.38), encoded by 1005498.3.1386.peg.
- 2-Amino-4-hydroxy-6-hydroxymethyl-7,8-dihydropteridine + 4-Aminobenzoate → Dihydropteroate + H2O in the cytosol. dihydropteroate synthase (EC 2.5.1.15), encoded by BD06_RS06925.
- ATP + Dihydropteroate + L-glutamate → ADP + 7,8-Dihydrofolate + H+ + phosphate in the cytosol. dihydrofolate synthase (EC 6.3.2.12), encoded by 1005498.3.3081_11_19.peg.
- 7,8-Dihydrofolate + NADP+ ⇌ Folate + NADPH in the cytosol. dihydrofolate reductase (EC 1.5.1.3), encoded by BD06_RS15290 or BD06_RS00530.
- 7,8-Dihydrofolate + H+ + NADPH ⇌ NADP+ + 5,6,7,8-Tetrahydrofolate in the cytosol. Dihydrofolate Reductase (EC 1.5.1.3), encoded by 1005498.3.5356_12.peg.
- ATP + L-glutamate + 5,6,7,8-Tetrahydrofolate → ADP + H+ + phosphate + Tetrahydrofolyl-[Glu](2) in the cytosol. TetrahydrofolateL-glutamate gamma-ligase (ADP-forming) (EC 6.3.2.17), encoded by 1005498.3.3081_11_19.peg.
- 2-Amino-4-hydroxy-6-hydroxymethyl-7,8-dihydropteridine diphosphate + 4-Aminobenzoate → Dihydropteroate + Diphosphate in the cytosol. dihydropteroate synthase (EC 2.5.1.15), encoded by 1005498.3.3980.peg.
- 10-Formyltetrahydrofolate + ATP + 4 L-glutamate → 10-formyltetrahydrofolate-[Glu](5) + ADP + 3 H2O + H+ + phosphate in the cytosol. Folylpolyglutamate Synthetase (10Fthf) (EC 6.3.2.17), encoded by BD06_RS11055 and BD06_RS11055.
- 7,8-dihydroneopterin 3-triphosphate(4-) + 3 H2O → Dihydroneopterin + 2 H+ + 3 phosphate in the cytosol. alkaline phosphatase (Dihydroneopterin) (EC 3.1.3.1), encoded by BD06_RS23790.
- Dihydroneopterin → 2-Amino-4-hydroxy-6-hydroxymethyl-7,8-dihydropteridine + glycolaldehyde in the cytosol. dihydroneopterin aldolase (EC 4.1.2.25), encoded by 1005498.3.3857_7.peg.
- 2-Amino-4-hydroxy-6-hydroxymethyl-7,8-dihydropteridine + ATP → 2-Amino-4-hydroxy-6-hydroxymethyl-7,8-dihydropteridine diphosphate + AMP + H+ in the cytosol. 2-amino-4-hydroxy-6-hydroxymethyldihydropteridine diphosphokinase (EC 2.7.6.3), encoded by 1005498.3.88.peg.
- meso-2,6-Diaminoheptanedioate + H2O + NADP+ ⇌ H+ + L-2-Amino-6-oxopimelate + NADPH + Ammonium in the cytosol. Meso-diaminopimelate D-dehydrogenase (EC 1.4.1.16), encoded by 1005498.3.3602.peg.
- 7,8-dihydroneopterin 3-triphosphate(4-) + H2O → Dihydroneopterin monophosphate + H+ + Diphosphate in the cytosol. Dihydroneopterin triphosphate pyrophosphatase (EC 3.6.1.-), no gene assigned.
- Dihydroneopterin monophosphate + H2O → Dihydroneopterin + phosphate in the cytosol. Dihydroneopterin monophosphate dephosphorylase (EC 3.6.1.-), no gene assigned.
- 5-formyltetrahydrofolate(2-) + ATP → ADP + 5,10-Methenyltetrahydrofolate + phosphate in the cytosol. 5-Formethyltetrahydrofolate Cyclo-Ligase (EC 6.3.3.2), encoded by BD06_RS08250.
- H2O + 5,10-Methenyltetrahydrofolate ⇌ 10-Formyltetrahydrofolate + H+ in the cytosol. Methenyltetrahydrofolate Cyclohydrolase (EC 3.5.4.9), encoded by BD06_RS23020 and BD06_RS23020.
- 10-Formyltetrahydrofolate + H2O → Formate + H+ + 5,6,7,8-Tetrahydrofolate in the cytosol. formyltetrahydrofolate deformylase (EC 3.5.1.10), encoded by BD06_RS17625.
- 5,10-Methylenetetrahydrofolate + NADP+ ⇌ 5,10-Methenyltetrahydrofolate + NADPH in the cytosol. Methylenetetrahydrofolate Dehydrogenase (NADP) (EC 1.5.1.5), encoded by BD06_RS23020 and BD06_RS23020.
- 5-Methyltetrahydrofolate + NADP+ ⇌ 2 H+ + 5,10-Methylenetetrahydrofolate + NADPH in the cytosol. methylenetetrahydrofolate reductase NADPH2 (EC 1.5.1.20), encoded by BD06_RS02975.
- GTP + H2O → Formamidopyrimidine nucleoside triphosphate in the cytosol. GTP 7, 8-8, 9-Dihydrolase (EC 3.5.4.16), encoded by BD06_RS12085.
- Formamidopyrimidine nucleoside triphosphate + H2O → 2,5-Diaminopyrimidine nucleoside triphosphate + Formate + H+ in the cytosol. Formamidopyrimidine Nucleoside Triphosphate 7, 8-8, 9-Dihydrolase (EC 3.5.4.16), encoded by BD06_RS12085.
- 2,5-Diaminopyrimidine nucleoside triphosphate → 2,5-Diamino-6-(5-triphosphoryl-3,4-trihydroxy-2-oxopentyl)- amino-4-oxopyrimidine in the cytosol. GTP 7, 8-8, 9-Dihydrolase (EC 3.5.4.16), encoded by BD06_RS12085.
- 7,8-dihydroneopterin 3-triphosphate(4-) + H2O → 2,5-Diamino-6-(5-triphosphoryl-3,4-trihydroxy-2-oxopentyl)- amino-4-oxopyrimidine in the cytosol. 2-Amino-4-Hydroxy-6- (Erythro-1, 2, 3-Trihydroxypropyl) Dihydropteridine Triphosphate 7, 8-8, 9-Dihydrolase (EC 3.5.4.16), encoded by BD06_RS12085.

Genes: 1005498.3.1386.peg, 1005498.3.2379_22.peg, 1005498.3.4136_21.peg, BD06_RS23790, 1005498.3.3602.peg, BD06_RS15290, BD06_RS00530, 1005498.3.5356_12.peg, 1005498.3.3081_11_19.peg, 1005498.3.3857_7.peg, BD06_RS06925, 1005498.3.3980.peg, BD06_RS11055, BD06_RS08250, BD06_RS17625, 1005498.3.88.peg, BD06_RS02975, BD06_RS23020, BD06_RS12085